1226325.0 (lanl/friendlyNets), a genome-scale metabolic model of Clostridium sp. KLE 1755: subsystems with one or two reactions
The model file names no subsystems; reactions are grouped by the subsystem or pathway that their identifiers have in BiGG, VMH, KEGG or MetaCyc, so a group may be only a fragment of its pathway.

Biosynthesis of siderophore group nonribosomal peptides
- NAD + 2,3-Dihydroxy-2,3-dihydrobenzoate => NADH + 2,3-Dihydroxybenzoate + H+ in the cytosol. 2,3-dihydro-2,3-dihydroxybenzoate:NAD+ oxidoreductase (EC 1.3.1.28), encoded by WP_268059509.1.

(aminomethyl)phosphonate degradation
- H2O + PPi => 2 Phosphate + H+ in the cytosol. diphosphate phosphohydrolase (EC 3.6.1.1), encoded by WP_268062054.1 or WP_268060776.1.

Taurine and hypotaurine metabolism
- ATP + Acetate <=> Acetylphosphate + ADP in the cytosol. ATP:acetate phosphotransferase (EC 2.7.2.1, 2.7.2.15), encoded by WP_268061917.1.
- Phosphate + Acetyl-CoA <=> CoA + Acetylphosphate in the cytosol. acetyl-CoA:phosphate acetyltransferase (EC 2.3.1.8), encoded by WP_268061916.1.

poly(ribitol phosphate) wall teichoic acid biosynthesis I (B. subtilis)
- UDP-N-acetyl-D-mannosamine + Undecaprenyl diphospho N-acetyl-glucosamine <=> N-Acetyl-beta-D-mannosaminyl-1,4-N-acetyl-D- glucosaminyldiphosphoundecaprenol + UDP in the cytosol. UDP-N-acetyl-D-mannosamine:N-acetyl-beta-D-glucosaminyldiphosphoundecaprenol beta-1,4-N-acetylmannosaminyltransferase (EC 2.4.1.187), encoded by WP_268061035.1.

L-lysine biosynthesis I
- L-Aspartate4-semialdehyde + Pyruvate => Dihydrodipicolinate + 2 H2O + H+ in the cytosol. L-Aspartate-4-semialdehyde hydro-lyase (adding pyruvate and cyclizing) (EC 4.2.1.52), encoded by WP_268062810.1.

glycerol degradation I
- Glycerol [cytosol] <=> Glycerol [extracellular space]. glycerol transport in/out via diffusion reversible, encoded by WP_268062597.1.

Carbon fixation in photosynthetic organisms
- Sedoheptulose 1,7-bisphosphate <=> D-Erythrose4-phosphate + Glycerone-phosphate in the cytosol. Sedoheptulose 1,7-bisphosphate D-glyceraldehyde-3-phosphate-lyase (EC 4.1.2.-, 4.1.2.13), encoded by WP_268061355.1.
- D-fructose-6-phosphate + Glyceraldehyde3-phosphate <=> D-Xylulose5-phosphate + D-Erythrose4-phosphate in the cytosol. D-Fructose 6-phosphate:D-glyceraldehyde-3-phosphate glycolaldehyde transferase (EC 2.2.1.1), encoded by WP_268059926.1 or WP_268059927.1.

Lipoic acid metabolism
- Lipoate + ATP => Lipoyl-AMP + PPi in the cytosol. ATP:lipoate adenylyltransferase (EC 2.7.7.63), encoded by WP_268061222.1.
- (R)-Lipoic acid + ATP => PPi + Lipoyl-AMP in the cytosol. ATP:lipoate adenylyltransferase (EC 2.7.7.63), encoded by WP_268061222.1.

superoxide radicals degradation
- O2 + H2O2 => 2 O2- + 2 H+ in the cytosol. Superoxide:superoxide oxidoreductase (EC 1.15.1.1), encoded by WP_268062390.1 or WP_268061133.1.

Nitrogen metabolism
- H2O + NAD + NH3 <=> Hydroxylamine + NADH + 2 H+ in the cytosol. ammonia:NAD+ oxidoreductase (EC 1.7.1.10, 1.7.99.1), encoded by WP_268060889.1 or WP_268062738.1 or WP_268060881.1.
- Carbamate + 2 H+ => CO2 + NH3 in the cytosol. carbamate hydro-lyase (EC 3.5.1.110, 4.2.1.104), no gene assigned.

Aminoacyl-tRNA biosynthesis
- tRNA(Pro) + ATP + L-Proline => L-Prolyl-tRNA(Pro) + PPi + AMP + 2 H+ in the cytosol. L-Proline:tRNA(Pro) ligase (AMP-forming) (EC 6.1.1.15), encoded by WP_268059698.1.

rubber biosynthesis
- Farnesyldiphosphate + Isopentenyldiphosphate => trans,trans,cis-Geranylgeranyl diphosphate + PPi + H+ in the cytosol. Farnesyl diphosphate:Isopentenyl diphosphate farnesyl cistransferase (EC 2.5.1.-), encoded by WP_268060679.1 or WP_268061566.1 or WP_268060739.1.

glycerol degradation V
- Glycerone + Phosphoenolpyruvate <=> Pyruvate + Glycerone-phosphate in the cytosol. Phosphoenolpyruvate:glycerone phosphotransferase (EC 2.7.1.121), encoded by WP_268061465.1 or WP_268061467.1 or WP_268061467.1 or WP_268061466.1 or WP_268060654.1.

Glutathione metabolism
- Cys-Gly + H2O <=> Glycine + L-Cysteine in the cytosol. L-cysteinylglycine dipeptidase (EC 3.4.11.1, 3.4.11.2, 3.4.11.23), encoded by WP_268061525.1 or WP_268059751.1.

ATP biosynthesis
- ADP [cytosol] + Phosphate [cytosol] + 4 H+ [extracellular space] <=> H2O [cytosol] + ATP [cytosol] + 3 H+ [cytosol]. F(1)-ATPase (EC 3.6.3.14, 7.1.2.2), encoded by WP_268061198.1 or (WP_268061200.1 and WP_268061203.1 and WP_268061202.1 and WP_268061204.1 and WP_268061201.1) or WP_268061197.1.
- ADP [cytosol] + Phosphate [cytosol] + 4 H+ [extracellular space] => H2O [cytosol] + ATP [cytosol] + 3 H+ [cytosol]. coupling factors (F0, F1 and CF1) (EC 3.6.3.14, 7.1.2.2), no gene assigned.

D-Alanine metabolism
- L-Alanine <=> D-Alanine in the cytosol. alanine racemase (EC 5.1.1.1), encoded by WP_268060153.1 or WP_268059923.1.
- ATP + 2 D-Alanine => ADP + Phosphate + H+ + Ala-Ala in the cytosol. D-AlanineD-Alanine ligase (ADP-forming) (EC 6.3.2.4), encoded by WP_268061174.1.

Synthesis and degradation of ketone bodies
- Succinyl-CoA + Acetoacetate <=> Succinate + Acetoacetyl-CoA in the cytosol. succinyl-CoA:acetoacetate CoA-transferase (EC 2.8.3.5), encoded by WP_268062640.1 or WP_268062584.1 or WP_268062639.1.

ophiobolin F biosynthesis
- Geranylgeranyl diphosphate + Isopentenyldiphosphate => pendp + PPi + H+ in the cytosol. geranylgeranyl-diphosphate:isopentenyl-diphosphate transtransferase (EC 2.5.1.81), encoded by WP_268062979.1.

Sulfur metabolism
- 3-phosphoadenylylsulfate + trdrd => Adenosine 3-5-bisphosphate + H+ + Sulfite + trdox in the cytosol. adenosine 3',5'-bisphosphate,sulfite:oxidized-thioredoxin oxidoreductase (3'-phosphoadenosine-5'-phosphosulfate -forming) (EC 1.8.4.8), encoded by WP_268061840.1 or WP_268059776.1.
- 5 H2O + 8 Cytochrome c3+ + H2S2O3 => 2 Sulfate + 11 H+ + 8 Cytochrome c2+ in the cytosol. rxn40040_c0, no gene assigned.

enterobacterial common antigen biosynthesis
- UDP-N-acetylglucosamine + Undecaprenylphosphate <=> UMP + Undecaprenyl diphospho N-acetyl-glucosamine in the cytosol. UDP-N-acetyl-D-glucosamine:undecaprenyl-phosphate N-acetyl-D-glucosamine phosphotransferase (EC 2.7.8.33), encoded by WP_268061193.1.
- dTDP-4-amino-4,6-dideoxy-D-galactose + 2-Oxoglutarate <=> L-Glutamate + dTDP-4-oxo-6-deoxy-D-glucose in the cytosol. dTDP-4-amino-4,6-dideoxy-D-galactose:2-oxoglutarate aminotransferase (EC 2.6.1.-, 2.6.1.33, 2.6.1.59), encoded by WP_268061999.1.

Glycerolipid metabolism
- ATP + Glycerol => ADP + H+ + Glycerol-3-phosphate in the cytosol. ATP:glycerol 3-phosphotransferase (EC 2.7.1.30), encoded by WP_268062596.1.
- NAD + Glycerol <=> NADH + H+ + D-Glyceraldehyde in the cytosol. Glycerol:NAD+ oxidoreductase (EC 1.1.1.-, 1.1.1.1, 1.1.1.21), encoded by WP_268060858.1 or WP_268061595.1 or WP_268063079.1.

long-chain fatty acid activation
- ATP + CoA + ocdca => strcoa + PPi + AMP + H+ in the cytosol. acyl-coenzyme A ligase (EC 6.2.1.3), encoded by WP_268059992.1 or WP_268063038.1.
- ATP + CoA + Myristic acid => Myristoyl-CoA + PPi + AMP + H+ in the cytosol. acyl-coenzyme A ligase (EC 6.2.1.3), encoded by WP_268059992.1 or WP_268063038.1.

Lipopolysaccharide biosynthesis
- UDP-N-acetylglucosamine + H+ + HMA => UDP-3-O-(beta-hydroxymyristoyl)-N-acetylglucosamine + ACP in the cytosol. (R)-3-Hydroxytetradecanoly-[acyl-carrier-protein]:UDP-N-acetyl-glucosamine 3-O-(3-hydroxytetradecanoyl)transferase (EC 2.3.1.129), encoded by WP_268061921.1 or WP_268060563.1.
- 1-O-phosphonato-D-glycero-alpha-D-manno-heptopyranose + GTP <=> GDP-D-alpha-D-heptose + PPi in the cytosol. GTP:D-glycero-alpha-D-manno-heptose 1-phosphate guanylyltransferase (EC 2.7.7.71), encoded by WP_268061047.1.

9-decynoate biosynthesis
- Decanoate + ATP + ACP => PPi + AMP + H+ + Decanoyl-ACP in the cytosol. acyl-[acyl-carrier-protein] synthetase  (n-C10:0) (EC 6.2.1.20), encoded by WP_268061921.1 or WP_268060563.1.

sedoheptulose bisphosphate bypass
- ATP + Sedoheptulose7-phosphate => ADP + H+ + Sedoheptulose 1,7-bisphosphate in the cytosol. ATP:Sedoheptulose 7-phosphate 1-phosphotransferase (EC 2.7.1.11), encoded by WP_268059952.1.

thiamine diphosphate biosynthesis I (E. coli)
- (2R,5Z)-4-methyl-5-[2-(phosphonatooxy)ethylidene]-2,5-dihydro-1,3-thiazole-2-carboxylate + 2 H+ + 4-Amino-2-methyl-5-diphosphomethylpyrimidine => CO2 + PPi + Thiamine phosphate in the cytosol. thiamin phosphate synthase (EC 2.5.1.3), encoded by WP_268062453.1 or WP_268061406.1.

thiazole biosynthesis II (aerobic bacteria)
- Adenylated-ThiS-Proteins + PPi => ATP + C-terminal Gly-Gly residue in the cytosol. ATP:[ThiS] adenylyltransferase (EC 2.7.7.73, 2.7.7.M15), encoded by WP_268061408.1.
- C-terminal Gly-Gly residue + 2 H2O + H+ + (2R,5Z)-4-methyl-5-[2-(phosphonatooxy)ethylidene]-2,5-dihydro-1,3-thiazole-2-carboxylate => Iminoglycine + C-terminal Gly-NH-CH(2)-C(O)SH residue + 1-deoxy-D-xylulose5-phosphate in the cytosol. thiazole synthase (EC 2.8.1.10), encoded by WP_268061441.1.

cytidylyl molybdenum cofactor biosynthesis
- CTP + Mo-molybdopterin <=> MCD + PPi in the cytosol. molybdenum cofactor cytidylyltransferase (EC 2.7.7.76), encoded by WP_268061704.1.

thiazole biosynthesis I (facultative anaerobic bacteria)
- NADPH + S-Adenosyl-L-methionine + L-Tyrosine <=> p-Cresol + NADP + L-Methionine + 5'-Deoxyadenosine + Iminoglycine in the cytosol. rxn42709_c0 (EC 4.1.99.19), encoded by WP_268061409.1.

reductive acetyl coenzyme A pathway I (homoacetogenic bacteria)
- 2 Oxidized-ferredoxins + H2O + CO <=> 2 Reduced-ferredoxins + CO2 + 3 H+ in the cytosol. rxn40505_c0 (EC 1.2.7.4), encoded by WP_268060128.1.

pyruvate fermentation to acetate and lactate I
- NAD + CoA + Pyruvate => NADH + CO2 + Acetyl-CoA in the cytosol. pyruvate:NAD+ 2-oxidoreductase (CoA-acetylating) (EC 1.2.1.-, 1.2.1.M10, 1.2.4.1), encoded by WP_268060252.1 or WP_268061223.1.

S-methyl-5'-thioadenosine degradation III
- H2O + H+ + 5-Methylthioadenosine => 5'-Deoxy-5'-methylthioinosine + NH3 in the cytosol. S-methyl-5'-thioadenosine amidohydrolase (EC 3.5.4.31), encoded by WP_268060970.1 or WP_268060970.1.

methylerythritol phosphate pathway I
- Oxidized-flavodoxins + H2O + 1-Hydroxy-2-methyl-2-butenyl 4-diphosphate <=> Reduced-flavodoxins + 2 H+ + 2-C-methyl-D-erythritol2-4-cyclodiphosphate in the cytosol. rxn43581_c0 (EC 1.17.7.3), encoded by WP_268060674.1.

glycogen degradation I
- Phosphate + Maltotetraose => Amylotriose + Glucose-1-phosphate in the cytosol. maltodextrin phosphorylase (EC 2.4.1.1), encoded by WP_268059876.1 or WP_268061066.1.

L-lysine degradation VII
- H2O2 + 2-Oxo-6-aminocaproate => 5-Aminopentanoate + H2O + CO2 in the cytosol. RXN-8243, no gene assigned.

trehalose biosynthesis I
- UDP + Trehalose 6-phosphate => UDP-glucose + D-glucose-6-phosphate in the cytosol. UDPglucose:D-glucose-6-phosphate 1-alpha-D-glucosyltransferase (EC 2.4.1.15), no gene assigned.

mixed acid fermentation
- Phosphate + Oxaloacetate => Phosphoenolpyruvate + H2CO3 in the cytosol. phosphate:oxaloacetate carboxy-lyase (phosphorylating) (EC 4.1.1.31), no gene assigned.

L-methionine biosynthesis I
- Dehydroalanine => 2-iminiopropanoate in the cytosol. rxn41492_c0, no gene assigned.
- H2O + 2-iminiopropanoate => NH3 + Pyruvate in the cytosol. rxn44493_c0, no gene assigned.

assimilatory sulfate reduction II
- 3 H2O + H2S + 6 Oxidized-ferredoxins => 6 H+ + Sulfite + 6 Reduced-ferredoxins in the cytosol. SULFITE-REDUCTASE-FERREDOXIN-RXN (EC 1.8.7.1), no gene assigned.

L-cysteine degradation II
- L-Cysteine => H+ + H2S + Dehydroalanine in the cytosol. rxn47875_c0, no gene assigned.